BiGGr 562_63049: Reactions with no subsystem (part 2 of 5)
Organism: Escherichia coli (genome 562.63049)
579 reactions and 253 genes.

116. Glutaredoxin reductase (__Ecoli_panGEMs__GRXR)
   Glutaredoxin (oxidized) + 2 glutathionate(1-) => Glutaredoxin (reduced) + glutathione disulfide(2-)  (cytosol)
   Genes: FCEPGJIK_03705 or FCEPGJIK_01972 or FCEPGJIK_04208 or FCEPGJIK_00256

117. Ribonucleoside-diphosphate reductase (CDP) (glutaredoxin) (__Ecoli_panGEMs__RNDR3b)
   CDP(3-) + Glutaredoxin (reduced) => dCDP(3-) + Glutaredoxin (oxidized) + water  (cytosol)
   Genes: (FCEPGJIK_00256 and FCEPGJIK_02972 and FCEPGJIK_02971) or (FCEPGJIK_02972 and FCEPGJIK_02971 and FCEPGJIK_01972) or (FCEPGJIK_02972 and FCEPGJIK_02971 and FCEPGJIK_03705) or (FCEPGJIK_02972 and FCEPGJIK_02971 and FCEPGJIK_04208)

118. Ribonucleoside-diphosphate reductase (UDP) (glutaredoxin) (__Ecoli_panGEMs__RNDR4b)
   Glutaredoxin (reduced) + UDP(3-) => dUDP(3-) + Glutaredoxin (oxidized) + water  (cytosol)
   Genes: (FCEPGJIK_00256 and FCEPGJIK_02972 and FCEPGJIK_02971) or (FCEPGJIK_02972 and FCEPGJIK_02971 and FCEPGJIK_01972) or (FCEPGJIK_02972 and FCEPGJIK_02971 and FCEPGJIK_04208) or (FCEPGJIK_02972 and FCEPGJIK_02971 and FCEPGJIK_03705)

119. Phosphoadenylyl-sulfate reductase (glutaredoxin) (__Ecoli_panGEMs__PAPSR2)
   Glutaredoxin (reduced) + 3'-phosphonato-5'-adenylyl sulfate(4-) => Glutaredoxin (oxidized) + 2 hydron + adenosine 3',5'-bismonophosphate(4-) + sulfite  (cytosol)
   Genes: (FCEPGJIK_01972 and FCEPGJIK_02891) or (FCEPGJIK_00256 and FCEPGJIK_02891) or (FCEPGJIK_03705 and FCEPGJIK_02891) or (FCEPGJIK_04208 and FCEPGJIK_02891)

120. CDP-diacylglycerol synthetase (n-C18:1) (__Ecoli_panGEMs__DASYN181)
   CTP(4-) + hydron + 1,2-dioctadec-11-enoyl-sn-glycerol 3-phosphate => CDP-1,2-dioctadec-11-enoylglycerol + diphosphate(3-)  (cytosol)
   Genes: FCEPGJIK_00892

121. CDP-Diacylglycerol pyrophostatase (n-C18:1) (__Ecoli_panGEMs__CDAPPA181)
   CDP-1,2-dioctadec-11-enoylglycerol + water => cytidine 5'-monophosphate(2-) + 2 hydron + 1,2-dioctadec-11-enoyl-sn-glycerol 3-phosphate  (cytosol)
   Genes: FCEPGJIK_01586

122. Phosphatidate phosphatase (n-C18:1) (__Ecoli_panGEMs__PAPA181)
   water + 1,2-dioctadec-11-enoyl-sn-glycerol 3-phosphate => 1,2-di-[(11Z)-octadecenoyl]glycerol + hydrogenphosphate  (cytosol)
   Genes: FCEPGJIK_03909

123. Diacylglycerol kinase (n-C18:1) (__Ecoli_panGEMs__DAGK181)
   1,2-di-[(11Z)-octadecenoyl]glycerol + ATP(4-) => ADP(3-) + hydron + 1,2-dioctadec-11-enoyl-sn-glycerol 3-phosphate  (cytosol)
   Genes: FCEPGJIK_01423

124. Enoyl-[acyl-carrier-protein] reductase (NADH) (n-C14:1) (__Ecoli_panGEMs__EAR141x)
   hydron + NADH(2-) + Trans-3-cis-7-myristoleoyl-[acyl-carrier protein] => NAD(1-) + Cis-tetradec-7-enoyl-[acyl-carrier protein] (n-C14:1)  (cytosol)
   Genes: FCEPGJIK_03920

125. Fatty-acyl-ACP hydrolase (__Ecoli_panGEMs__FA141ACPHi)
   water + Cis-tetradec-7-enoyl-[acyl-carrier protein] (n-C14:1) => Acyl carrier protein + hydron + myristoleate  (cytosol)
   Genes: FCEPGJIK_00692

126. Enoyl-[acyl-carrier-protein] reductase (NADPH) (n-C18:1) (__Ecoli_panGEMs__EAR181y)
   hydron + NADPH(4-) + Trans-3-cis-11-vacceoyl-[acyl-carrier protein] => NADP(3-) + Cis-octadec-11-enoyl-[acyl-carrier protein] (n-C18:1)  (cytosol)
   Genes: FCEPGJIK_03920

127. 3-oxoacyl-[acyl-carrier-protein] reductase (n-C14:0) (__Ecoli_panGEMs__3OAR140)
   3-Oxotetradecanoyl-[acyl-carrier protein] + hydron + NADPH(4-) <=> (R)-3-Hydroxytetradecanoyl-[acyl-carrier protein] + NADP(3-)  (cytosol)
   Genes: FCEPGJIK_03735

128. UDP-3-O-(3-hydroxymyristoyl)glucosamine acyltransferase (__Ecoli_panGEMs__U23GAAT)
   (R)-3-Hydroxytetradecanoyl-[acyl-carrier protein] + UDP-3-O-[(3R)-3-hydroxytetradecanoyl]-alpha-D-glucosamine(1-) => Acyl carrier protein + hydron + UDP-2,3-bis(3-hydroxytetradecanoyl)glucosamine  (cytosol)
   Genes: FCEPGJIK_00888

129. UDP-sugar hydrolase (__Ecoli_panGEMs__USHD)
   water + UDP-2,3-bis(3-hydroxytetradecanoyl)glucosamine => 2 hydron + lipid X(2-) + uridine 5'-monophosphate(2-)  (cytosol)
   Genes: FCEPGJIK_00567

130. CDP-diacylglycerol synthetase (n-C14:0) (__Ecoli_panGEMs__DASYN140)
   CTP(4-) + hydron + 1,2-dimyrsitoylphosphatidate(2-) => CDP-1,2-ditetradecanoylglycerol + diphosphate(3-)  (cytosol)
   Genes: FCEPGJIK_00892

131. Phosphatidylserine syntase (n-C14:0) (__Ecoli_panGEMs__PSSA140)
   CDP-1,2-ditetradecanoylglycerol + L-serine => cytidine 5'-monophosphate(2-) + hydron + Phosphatidylserine (ditetradecanoyl, n-C14:0)  (cytosol)
   Genes: FCEPGJIK_03055

132. Phosphatidylserine decarboxylase (n-C14:0) (__Ecoli_panGEMs__PSD140)
   hydron + Phosphatidylserine (ditetradecanoyl, n-C14:0) => carbon dioxide + Phosphatidylethanolamine (ditetradecanoyl, n-C14:0)  (cytosol)
   Genes: FCEPGJIK_01291

133. CDP-diacylglycerol synthetase (n-C18:0) (__Ecoli_panGEMs__DASYN180)
   CTP(4-) + hydron + 1,2-dioctadecanoyl-sn-glycerol 3-phosphate => CDP-1,2-dioctadecanoylglycerol + diphosphate(3-)  (cytosol)
   Genes: FCEPGJIK_00892

134. Phosphatidylglycerol synthase (n-C18:0) (__Ecoli_panGEMs__PGSA180)
   CDP-1,2-dioctadecanoylglycerol + sn-glycerol 3-phosphate(2-) => cytidine 5'-monophosphate(2-) + hydron + Phosphatidylglycerophosphate (dioctadecanoyl, n-C18:0)  (cytosol)
   Genes: FCEPGJIK_04468

135. Phosphatidylglycerol phosphate phosphatase (n-C18:0) (__Ecoli_panGEMs__PGPP180)
   water + Phosphatidylglycerophosphate (dioctadecanoyl, n-C18:0) => Phosphatidylglycerol (dioctadecanoyl, n-C18:0) + hydrogenphosphate  (cytosol)
   Genes: FCEPGJIK_00674 or FCEPGJIK_03909

136. Lysophospholipase L2 (acyltransferase, 2-acyl-glycerophosphoglycerol, n-C18:0) (__Ecoli_panGEMs__LPLIPAL2ATG180)
   2-Acyl-sn-glycero-3-phosphoglycerol (n-C18:0) + Phosphatidylglycerol (dioctadecanoyl, n-C18:0) => Acyl phosphatidylglycerol (n-C18:0) + sn-glycero-3-phosphoglycerol(1-)  (cytosol)
   Genes: FCEPGJIK_01742

137. Lysophospholipase L2 (acyltransferase, 2-acyl-glycerophosphoethanolamine, n-C18:0) (__Ecoli_panGEMs__LPLIPAL2ATE180)
   2-octadecanoyl-sn-glycero-3-phosphoethanolamine + Phosphatidylglycerol (dioctadecanoyl, n-C18:0) => Acyl phosphatidylglycerol (n-C18:0) + glycerophosphatidylethanolamine  (cytosol)
   Genes: FCEPGJIK_01742

138. CDP-diacylglycerol synthetase (n-C14:1) (__Ecoli_panGEMs__DASYN141)
   CTP(4-) + hydron + 1,2-ditetradec-7-enoyl-sn-glycerol 3-phosphate => CDP-1,2-ditetradec-7-enoylglycerol + diphosphate(3-)  (cytosol)
   Genes: FCEPGJIK_00892

139. CDP-Diacylglycerol pyrophostatase (n-C14:1) (__Ecoli_panGEMs__CDAPPA141)
   CDP-1,2-ditetradec-7-enoylglycerol + water => cytidine 5'-monophosphate(2-) + 2 hydron + 1,2-ditetradec-7-enoyl-sn-glycerol 3-phosphate  (cytosol)
   Genes: FCEPGJIK_01586

140. Phosphatidate phosphatase (n-C14:1) (__Ecoli_panGEMs__PAPA141)
   water + 1,2-ditetradec-7-enoyl-sn-glycerol 3-phosphate => 1,2-di-(7Z-tetradecenoyl)-sn-glycerol + hydrogenphosphate  (cytosol)
   Genes: FCEPGJIK_03909

141. Diacylglycerol kinase (n-C14:1) (__Ecoli_panGEMs__DAGK141)
   1,2-di-(7Z-tetradecenoyl)-sn-glycerol + ATP(4-) => ADP(3-) + hydron + 1,2-ditetradec-7-enoyl-sn-glycerol 3-phosphate  (cytosol)
   Genes: FCEPGJIK_01423

142. Enoyl-[acyl-carrier-protein] reductase (NADH) (n-C18:0) (__Ecoli_panGEMs__EAR180x)
   hydron + NADH(2-) + Trans-octadec-2-enoyl-[acyl-carrier protein] => NAD(1-) + Octadecanoyl-ACP (n-C18:0ACP)  (cytosol)
   Genes: FCEPGJIK_03920

143. Acyl-(acyl carrier protein):phosphate acyltransferase (C18:0) (__Ecoli_panGEMs__ACPPAT180)
   hydron + Octadecanoyl-ACP (n-C18:0ACP) + hydrogenphosphate => Acyl carrier protein + Octadecanoyl-phosphate (n-C18:0)  (cytosol)
   Genes: FCEPGJIK_03736 and FCEPGJIK_03732

144. Acyl-phosphate:glycerol-3-phosphate acyltransferase (C18:0) (__Ecoli_panGEMs__APG3PAT180)
   sn-glycerol 3-phosphate(2-) + Octadecanoyl-phosphate (n-C18:0) => 1-stearoyl-sn-glycero-3-phosphate(2-) + hydron + hydrogenphosphate  (cytosol)
   Genes: FCEPGJIK_02531

145. Enoyl-[acyl-carrier-protein] reductase (NADPH) (n-C18:0) (__Ecoli_panGEMs__EAR180y)
   hydron + NADPH(4-) + Trans-octadec-2-enoyl-[acyl-carrier protein] => NADP(3-) + Octadecanoyl-ACP (n-C18:0ACP)  (cytosol)
   Genes: FCEPGJIK_03920

146. 3-oxoacyl-[acyl-carrier-protein] reductase (n-C16:0) (__Ecoli_panGEMs__3OAR160)
   3-Oxohexadecanoyl-[acyl-carrier protein] + hydron + NADPH(4-) <=> R-3-hydroxypalmitoyl-[acyl-carrier protein] + NADP(3-)  (cytosol)
   Genes: FCEPGJIK_03735

147. 3-hydroxyacyl-[acyl-carrier-protein] dehydratase (n-C16:0) (__Ecoli_panGEMs__3HAD160)
   R-3-hydroxypalmitoyl-[acyl-carrier protein] => water + Trans-Hexadec-2-enoyl-[acyl-carrier protein]  (cytosol)
   Genes: FCEPGJIK_03608 or FCEPGJIK_00887

148. Enoyl-[acyl-carrier-protein] reductase (NADPH) (n-C16:0) (__Ecoli_panGEMs__EAR160y)
   hydron + NADPH(4-) + Trans-Hexadec-2-enoyl-[acyl-carrier protein] => NADP(3-) + Palmitoyl-ACP (n-C16:0ACP)  (cytosol)
   Genes: FCEPGJIK_03920

149. 3-oxoacyl-[acyl-carrier-protein] synthase (n-C18:0) (__Ecoli_panGEMs__3OAS180)
   hydron + Malonyl-[acyl-carrier protein] + Palmitoyl-ACP (n-C16:0ACP) => 3-Oxooctadecanoyl-[acyl-carrier protein] + Acyl carrier protein + carbon dioxide  (cytosol)
   Genes: FCEPGJIK_03737 or FCEPGJIK_03335

150. 3-oxoacyl-[acyl-carrier-protein] reductase (n-C18:0) (__Ecoli_panGEMs__3OAR180)
   3-Oxooctadecanoyl-[acyl-carrier protein] + hydron + NADPH(4-) <=> (R)-3-Hydroxyoctadecanoyl-[acyl-carrier protein] + NADP(3-)  (cytosol)
   Genes: FCEPGJIK_03735

151. 3-hydroxyacyl-[acyl-carrier-protein] dehydratase (n-C18:0) (__Ecoli_panGEMs__3HAD180)
   (R)-3-Hydroxyoctadecanoyl-[acyl-carrier protein] => water + Trans-octadec-2-enoyl-[acyl-carrier protein]  (cytosol)
   Genes: FCEPGJIK_03608 or FCEPGJIK_00887

152. Biomass reaction (__Ecoli_panGEMs__BIOMASS_Ec_iML1515_core_75p37M)
   0.000223 (6R)-10-formyltetrahydrofolate(2-) [cytosol] + 2.6e-05 di-mu-sulfido-diiron(2+) [cytosol] + 0.000223 3-(all-trans-octaprenyl)benzene-1,2-diol [cytosol] + 0.00026 tetra-mu3-sulfido-tetrairon(2+) [cytosol] + 0.513689 L-alanine [cytosol] + 0.000223 (S)-S-adenosyl-L-methionine [cytosol] + 0.295792 L-argininium(1+) [cytosol] + 0.241055 L-asparagine [cytosol] + 0.241055 L-aspartate(1-) [cytosol] + 75.5522 ATP(4-) [cytosol] + 2e-06 biotinate [cytosol] + 0.005205 calcium(2+) [cytosol] + 0.005205 chloride [cytosol] + 0.000576 coenzyme A(4-) [cytosol] + 2.5e-05 cobalt(2+) [cytosol] + 0.133508 CTP(4-) [cytosol] + 0.000709 copper(2+) [cytosol] + 0.09158 L-cysteine zwitterion [cytosol] + 0.026166 dATP(4-) [cytosol] + 0.027017 dCTP(4-) [cytosol] + 0.027017 dGTP(4-) [cytosol] + 0.026166 dTTP(4-) [cytosol] + 0.000223 Flavin adenine dinucleotide oxidized [cytosol] + 0.006715 iron(2+) [cytosol] + 0.007808 iron(3+) [cytosol] + 0.26316 L-glutamine [cytosol] + 0.26316 L-glutamate(1-) [cytosol] + 0.612638 glycine [cytosol] + 0.215096 GTP(4-) [cytosol] + 70.0288 water [cytosol] + 0.094738 L-histidine zwitterion [cytosol] + 0.290529 L-isoleucine zwitterion [cytosol] + 0.195193 potassium(1+) [cytosol] + 0.019456 (KDO)2-lipid IVA(6-) [extracellular space] + 0.450531 L-leucine zwitterion [cytosol] + 0.343161 L-lysinium(1+) [cytosol] + 0.153686 L-methionine [cytosol] + 0.008675 magnesium(2+) [cytosol] + 0.000223 (6R)-5,10-methylenetetrahydrofolate(2-) [cytosol] + 0.000691 manganese(2+) [cytosol] + 7e-06 molybdate [cytosol] + 0.013894 Two disacharide linked murein units, pentapeptide crosslinked tetrapeptide (A2pm->D-ala) (middle of chain) [periplasm] + 0.001831 NAD(1-) [cytosol] + 0.000447 NADP(3-) [cytosol] + 0.013013 ammonium [cytosol] + 0.000323 nickel(2+) [cytosol] + 0.063814 1,2-dihexadecanoyl-sn-glycero-3-phosphoethanolamine zwitterion [periplasm] + 0.075214 Phosphatidylethanolamine (dihexadec-9enoyl, n-C16:1) [periplasm] + 0.185265 L-phenylalanine zwitterion [cytosol] + 0.000223 ferroheme b(2-) [cytosol] + 0.221055 L-proline [cytosol] + 0.000223 pyridoxal 5'-phosphate(2-) [cytosol] + 0.000223 riboflavin [cytosol] + 0.215792 L-serine [cytosol] + 0.000223 siroheme(8-) [cytosol] + 0.004338 sulfate [cytosol] + 9.8e-05 succinyl-CoA(5-) [cytosol] + 0.000223 (6S)-5,6,7,8-tetrahydrofolate(2-) [cytosol] + 0.000223 thiamine(1+) diphosphate(3-) [cytosol] + 0.253687 L-threonine zwitterion [cytosol] + 0.056843 L-tryptophan zwitterion [cytosol] + 0.137896 L-tyrosine [cytosol] + 5.5e-05 ditrans,polycis-undecaprenyl diphosphate(3-) [cytosol] + 0.144104 UTP(4-) [cytosol] + 0.423162 L-valine zwitterion [cytosol] + 0.000341 zinc(2+) [cytosol] => 75.3772 ADP(3-) [cytosol] + 75.3772 hydron [cytosol] + 75.3732 hydrogenphosphate [cytosol] + 0.773903 diphosphate(3-) [cytosol]

153. Phosphatidylserine decarboxylase (n-C16:0) (__Ecoli_panGEMs__PSD160)
   hydron + Phosphatidylserine (dihexadecanoyl, n-C16:0) => carbon dioxide + 1,2-dihexadecanoyl-sn-glycero-3-phosphoethanolamine zwitterion  (cytosol)
   Genes: FCEPGJIK_01291

154. Phosphatidylserine decarboxylase (n-C16:1) (__Ecoli_panGEMs__PSD161)
   hydron + Phosphatidylserine (dihexadec-9-enoyl, n-C16:1) => carbon dioxide + Phosphatidylethanolamine (dihexadec-9enoyl, n-C16:1)  (cytosol)
   Genes: FCEPGJIK_01291

155. Cyclopropane fatty acid synthase (Phosphatidylethanolamine, n-C16:0) (__Ecoli_panGEMs__CFAS160E)
   2 (S)-S-adenosyl-L-methionine + Phosphatidylethanolamine (dihexadec-9enoyl, n-C16:1) => 2 S-adenosyl-L-homocysteine zwitterion + Cyclopropane phosphatidylethanolamine (dihexadec-9,10-cyclo-anoyl, n-C16:0 cyclo) + 2 hydron  (cytosol)
   Genes: FCEPGJIK_04216

156. Phosphatidylserine decarboxylase (n-C18:0) (__Ecoli_panGEMs__PSD180)
   hydron + Phosphatidylserine (dioctadecanoyl, n-C18:0) => carbon dioxide + 1,2-distearoylphosphatidylethanolamine zwitterion  (cytosol)
   Genes: FCEPGJIK_01291

157. FAD reductase (__Ecoli_panGEMs__FADRx2)
   Flavin adenine dinucleotide oxidized + hydron + NADPH(4-) => FADH2(2-) + NADP(3-)  (cytosol)
   Genes: FCEPGJIK_02889 and FCEPGJIK_02890

158. Fe-enterobactin reduction (Fe(III)-unloading) (__Ecoli_panGEMs__FEENTERR1)
   FADH2(2-) + 2 Fe-enterobactin => 2 enterobactin + Flavin adenine dinucleotide oxidized + 2 iron(2+) + 2 hydron  (cytosol)

159. SUF [2Fe-2S] Synthesis (__Ecoli_panGEMs__S2FE2SS)
   ATP(4-) + FADH2(2-) + 2 iron(2+) + water + SufBCD scaffold complex + 2 SufSE with bound sulfur => ADP(3-) + Flavin adenine dinucleotide oxidized + 7 hydron + hydrogenphosphate + SufBCD with bound [2Fe-2S] cluster + 2 SufSE sulfur acceptor complex  (cytosol)
   Genes: FCEPGJIK_04235 and FCEPGJIK_04238 and FCEPGJIK_04236 and FCEPGJIK_04237 and FCEPGJIK_04234

160. SUF [2Fe-2S] Transfer (__Ecoli_panGEMs__S2FE2ST)
   4 hydron + SufBCD with bound [2Fe-2S] cluster => di-mu-sulfido-diiron(2+) + SufBCD scaffold complex  (cytosol)
   Genes: FCEPGJIK_04237 and FCEPGJIK_04236 and FCEPGJIK_04239 and FCEPGJIK_04238

161. Biotin synthase (__Ecoli_panGEMs__BTS5)
   di-mu-sulfido-diiron(2+) + (S)-S-adenosyl-L-methionine + (4R,5S)-dethiobiotin(1-) => [2Fe-1S] desulfurated iron-sulfur cluster + biotinate + 5'-deoxyadenosine + hydron + L-methionine  (cytosol)
   Genes: FCEPGJIK_00334

162. SUF [2Fe-2S] regeneration (__Ecoli_panGEMs__S2FE2SR)
   [2Fe-1S] desulfurated iron-sulfur cluster + ATP(4-) + water + SufBCD scaffold complex + SufSE with bound sulfur => ADP(3-) + 5 hydron + hydrogenphosphate + SufBCD with bound [2Fe-2S] cluster + SufSE sulfur acceptor complex  (cytosol)
   Genes: FCEPGJIK_04235 and FCEPGJIK_04234 and FCEPGJIK_04237 and FCEPGJIK_04236 and FCEPGJIK_04238

163. SUF [2Fe-2S] Synthesis II (__Ecoli_panGEMs__S2FE2SS2)
   ATP(4-) + FADH2(2-) + 2 iron(2+) + water + SufBCD with bound [2Fe-2S] cluster + 2 SufSE with bound sulfur => ADP(3-) + Flavin adenine dinucleotide oxidized + 7 hydron + hydrogenphosphate + SufBCD with two bound [2Fe-2S] clusters + 2 SufSE sulfur acceptor complex  (cytosol)
   Genes: FCEPGJIK_04235 and FCEPGJIK_04238 and FCEPGJIK_04236 and FCEPGJIK_04237 and FCEPGJIK_04234

164. SUF [4Fe-4S] Reduction (__Ecoli_panGEMs__S4FE4SR)
   FADH2(2-) + 2 hydron + SufBCD with two bound [2Fe-2S] clusters => Flavin adenine dinucleotide oxidized + SufBCD with bound [4Fe-4S] cluster  (cytosol)
   Genes: FCEPGJIK_04237 and FCEPGJIK_04236 and FCEPGJIK_04238

165. SUF [4Fe-4S] Transfer (__Ecoli_panGEMs__S4FE4ST)
   4 hydron + SufBCD with bound [4Fe-4S] cluster => tetra-mu3-sulfido-tetrairon(2+) + SufBCD scaffold complex  (cytosol)
   Genes: FCEPGJIK_04237 and FCEPGJIK_04236 and FCEPGJIK_04239 and FCEPGJIK_04238

166. Lipoate synthase (__Ecoli_panGEMs__LIPOS)
   tetra-mu3-sulfido-tetrairon(2+) + 2 (S)-S-adenosyl-L-methionine + hydron + NAD(1-) + Octanoate (protein bound) => di-mu-sulfido-diiron(2+) + 2 5'-deoxyadenosine + 2 iron(2+) + Lipoate (protein bound) + 2 L-methionine + NADH(2-)  (cytosol)
   Genes: FCEPGJIK_00492

167. ISC [2Fe-2S] Synthesis (__Ecoli_panGEMs__I2FE2SS)
   FADH2(2-) + 2 iron(2+) + 2 IscS with bound sulfur + IscU scaffold protein => Flavin adenine dinucleotide oxidized + 6 hydron + 2 IscS sulfur acceptor protein + IscU with bound [2Fe-2S] cluster  (cytosol)
   Genes: FCEPGJIK_03110 and FCEPGJIK_03111

168. ISC Cysteine desulfuration (__Ecoli_panGEMs__ICYSDS)
   L-cysteine zwitterion + IscS sulfur acceptor protein => L-alanine + IscS with bound sulfur  (cytosol)
   Genes: FCEPGJIK_03110

169. MoaD sulfuration (nadh, assumed) (__Ecoli_panGEMs__MOADSUx)
   IscS with bound sulfur + MoaD Protein with bound AMP + NADH(2-) => adenosine 5'-monophosphate(2-) + IscS sulfur acceptor protein + MoaD Protein with thiocarboxylate + NAD(1-)  (cytosol)
   Genes: FCEPGJIK_00325 and FCEPGJIK_03110

170. Molybdopterin synthase (__Ecoli_panGEMs__MPTS)
   Cyclic pyranopterin monophosphate + copper(2+) + 2 MoaD Protein with thiocarboxylate => 5 hydron + 2 MoaD Protein with carboxylate + Molybdopterin  (cytosol)
   Genes: FCEPGJIK_00324 and FCEPGJIK_00325

171. Molybdopterin synthase sulfurylase (__Ecoli_panGEMs__MPTSS)
   ATP(4-) + hydron + MoaD Protein with carboxylate => MoaD Protein with bound AMP + diphosphate(3-)  (cytosol)
   Genes: FCEPGJIK_00281

172. Molybdopterin adenylyltransferase (__Ecoli_panGEMs__MPTAT)
   ATP(4-) + hydron + Molybdopterin => Adenylated molybdopterin + diphosphate(3-)  (cytosol)
   Genes: FCEPGJIK_01058

173. Bis-molybdenum cofactor synthase (__Ecoli_panGEMs__BMOCOS)
   Molybdenum cofactor + Adenylated molybdopterin => adenosine 5'-monophosphate(2-) + Bis-molybdenum cofactor + copper(2+)  (cytosol)
   Genes: FCEPGJIK_00280

174. Bis-molybdopterin guanine dinucleotide synthase (single GDP) (__Ecoli_panGEMs__BMOGDS1)
   Bis-molybdenum cofactor + GTP(4-) + hydron => Bis-molybdopterin mono-guanine dinucleotide + diphosphate(3-)  (cytosol)
   Genes: FCEPGJIK_01697 or (FCEPGJIK_01697 and FCEPGJIK_01698)

175. Bis-molybdopterin guanine dinucleotide synthase (__Ecoli_panGEMs__BMOGDS2)
   Bis-molybdopterin mono-guanine dinucleotide + GTP(4-) + hydron => Bis-molybdopterin guanine dinucleotide + diphosphate(3-)  (cytosol)
   Genes: (FCEPGJIK_01697 and FCEPGJIK_01698) or FCEPGJIK_01697

176. Tungsten bispterin cofactor synthase (__Ecoli_panGEMs__BWCOS)
   Adenylated molybdopterin + Tungsten binding cofactor => adenosine 5'-monophosphate(2-) + Tungsten bispterin cofactor + copper(2+)  (cytosol)
   Genes: FCEPGJIK_00280

177. Tungsten bispterin guanine dinucleotide synthase (single GDP) (__Ecoli_panGEMs__BWCOGDS1)
   Tungsten bispterin cofactor + GTP(4-) + hydron => Tungsten bispterin cofactor mono-guanine dinucleotide + diphosphate(3-)  (cytosol)
   Genes: (FCEPGJIK_01697 and FCEPGJIK_01698) or FCEPGJIK_01697

178. Tungsten bispterin guanine dinucleotide synthase (__Ecoli_panGEMs__BWCOGDS2)
   Tungsten bispterin cofactor mono-guanine dinucleotide + GTP(4-) + hydron => Tungsten bispterin cofactor guanine dinucleotide + diphosphate(3-)  (cytosol)
   Genes: (FCEPGJIK_01697 and FCEPGJIK_01698) or FCEPGJIK_01697

179. Tungsten pterin cofactor synthase (__Ecoli_panGEMs__WCOS)
   2 hydron + Adenylated molybdopterin + tungstate => adenosine 5'-monophosphate(2-) + copper(2+) + water + Tungsten binding cofactor  (cytosol)
   Genes: FCEPGJIK_00280

180. Molybdenum cofactor synthase (__Ecoli_panGEMs__MOCOS)
   2 hydron + molybdate + Adenylated molybdopterin => adenosine 5'-monophosphate(2-) + copper(2+) + water + Molybdenum cofactor  (cytosol)
   Genes: FCEPGJIK_00280

181. Molybdopterin guanine dinucleotide synthase (__Ecoli_panGEMs__MOGDS)
   GTP(4-) + hydron + Molybdenum cofactor => Molybdopterin guanine dinucleotide + diphosphate(3-)  (cytosol)
   Genes: (FCEPGJIK_01697 and FCEPGJIK_01698) or FCEPGJIK_01697

182. Molybdopterin cytidine dinucleotide synthase (__Ecoli_panGEMs__MOCDS)
   CTP(4-) + hydron + Molybdenum cofactor => Molybdopterin cytosine dinucleotide + diphosphate(3-)  (cytosol)
   Genes: FCEPGJIK_02780

183. Enoyl-[acyl-carrier-protein] reductase (NADH) (n-C14:0) (__Ecoli_panGEMs__EAR140x)
   hydron + NADH(2-) + Trans-Tetradec-2-enoyl-[acyl-carrier protein] => Myristoyl-ACP (n-C14:0ACP) + NAD(1-)  (cytosol)
   Genes: FCEPGJIK_03920

184. Endotoxin Synthesis (myristoyl transferase) (__Ecoli_panGEMs__EDTXS4)
   KDO(2)-lipid IV(A) with palmitoleoyl + Myristoyl-ACP (n-C14:0ACP) => Acyl carrier protein + Cold adapted KDO(2)-lipid (A)  (cytosol)
   Genes: FCEPGJIK_04414

185. Glycerol-3-phosphate acyltransferase (C14:0) (__Ecoli_panGEMs__G3PAT140)
   sn-glycerol 3-phosphate(2-) + Myristoyl-ACP (n-C14:0ACP) => 1-tetradecanoyl-sn-glycerol 3-phosphate + Acyl carrier protein  (cytosol)
   Genes: FCEPGJIK_03736 and FCEPGJIK_01424

186. 1-tetradecanoyl-sn-glycerol 3-phosphate O-acyltransferase (n-C14:0) (__Ecoli_panGEMs__AGPAT140)
   1-tetradecanoyl-sn-glycerol 3-phosphate + Myristoyl-ACP (n-C14:0ACP) => Acyl carrier protein + 1,2-dimyrsitoylphosphatidate(2-)  (cytosol)
   Genes: FCEPGJIK_02572

187. 3-oxoacyl-[acyl-carrier-protein] synthase (n-C16:0) (__Ecoli_panGEMs__3OAS160)
   hydron + Malonyl-[acyl-carrier protein] + Myristoyl-ACP (n-C14:0ACP) => 3-Oxohexadecanoyl-[acyl-carrier protein] + Acyl carrier protein + carbon dioxide  (cytosol)
   Genes: FCEPGJIK_03335 or FCEPGJIK_03737

188. Fatty-acyl-ACP hydrolase (__Ecoli_panGEMs__FA140ACPHi)
   water + Myristoyl-ACP (n-C14:0ACP) => Acyl carrier protein + hydron + tetradecanoate  (cytosol)
   Genes: FCEPGJIK_00692

189. Enoyl-[acyl-carrier-protein] reductase (NADPH) (n-C16:1) (__Ecoli_panGEMs__EAR161y)
   hydron + NADPH(4-) + Trans-3-cis-9-palmitoleoyl-[acyl-carrier protein] => Cis-hexadec-9-enoyl-[acyl-carrier protein] (n-C16:1) + NADP(3-)  (cytosol)
   Genes: FCEPGJIK_03920

190. Glycerol-3-phosphate acyltransferase (C16:1) (__Ecoli_panGEMs__G3PAT161)
   sn-glycerol 3-phosphate(2-) + Cis-hexadec-9-enoyl-[acyl-carrier protein] (n-C16:1) => 1-hexadec-9-enoyl-sn-glycerol 3-phosphate + Acyl carrier protein  (cytosol)
   Genes: FCEPGJIK_03736 and FCEPGJIK_01424

191. 1-hexadec-7-enoyl-sn-glycerol 3-phosphate O-acyltransferase (n-C16:1) (__Ecoli_panGEMs__AGPAT161)
   1-hexadec-9-enoyl-sn-glycerol 3-phosphate + Cis-hexadec-9-enoyl-[acyl-carrier protein] (n-C16:1) => Acyl carrier protein + 1,2-dihexadec-9-enoyl-sn-glycerol 3-phosphate  (cytosol)
   Genes: FCEPGJIK_02572

192. Fatty-acyl-ACP hydrolase (__Ecoli_panGEMs__FA161ACPHi)
   water + Cis-hexadec-9-enoyl-[acyl-carrier protein] (n-C16:1) => Acyl carrier protein + hydron + palmitoleate  (cytosol)
   Genes: FCEPGJIK_00692

193. 3-oxoacyl-[acyl-carrier-protein] synthase (n-C14:0) (__Ecoli_panGEMs__3OAS140)
   Dodecanoyl-ACP (n-C12:0ACP) + hydron + Malonyl-[acyl-carrier protein] => 3-Oxotetradecanoyl-[acyl-carrier protein] + Acyl carrier protein + carbon dioxide  (cytosol)
   Genes: FCEPGJIK_03335 or FCEPGJIK_03737

194. Enoyl-[acyl-carrier-protein] reductase (NADPH) (n-C10:0) (__Ecoli_panGEMs__EAR100y)
   hydron + NADPH(4-) + Trans-Dec-2-enoyl-[acyl-carrier protein] => Decanoyl-ACP (n-C10:0ACP) + NADP(3-)  (cytosol)
   Genes: FCEPGJIK_03920

195. Fatty-acyl-ACP hydrolase (__Ecoli_panGEMs__FA100ACPHi)
   Decanoyl-ACP (n-C10:0ACP) + water => Acyl carrier protein + decanoate + hydron  (cytosol)
   Genes: FCEPGJIK_00692

196. Enoyl-[acyl-carrier-protein] reductase (NADH) (n-C12:1) (__Ecoli_panGEMs__EAR121x)
   hydron + NADH(2-) + Trans-3-cis-5-dodecenoyl-[acyl-carrier protein] => Cis-dodec-5-enoyl-[acyl-carrier protein] (n-C12:1) + NAD(1-)  (cytosol)
   Genes: FCEPGJIK_03920

197. Sirohydrochlorin dehydrogenase (NAD) (__Ecoli_panGEMs__SHCHD2)
   precorrin-2(7-) + NAD(1-) => hydron + NADH(2-) + Sirohydrochlorin  (cytosol)
   Genes: FCEPGJIK_02238

198. Phosphatidylserine decarboxylase (n-C14:1) (__Ecoli_panGEMs__PSD141)
   hydron + Phosphatidylserine (ditetradec-7-enoyl, n-C14:1) => carbon dioxide + Phosphatidylethanolamine (ditetradec-7-enoyl, n-C14:1)  (cytosol)
   Genes: FCEPGJIK_01291

199. Enoyl-[acyl-carrier-protein] reductase (NADH) (n-C10:0) (__Ecoli_panGEMs__EAR100x)
   hydron + NADH(2-) + Trans-Dec-2-enoyl-[acyl-carrier protein] => Decanoyl-ACP (n-C10:0ACP) + NAD(1-)  (cytosol)
   Genes: FCEPGJIK_03920

200. 4-amino-2-methyl-5-phosphomethylpyrimidine synthetase (__Ecoli_panGEMs__AMPMS2)
   5-amino-1-(5-phospho-D-ribosyl)imidazole + water + NAD(1-) => 4-amino-2-methyl-5-phosphonatooxymethylpyrimidine(2-) + 2 formate + 3 hydron + NADH(2-)  (cytosol)
   Genes: FCEPGJIK_01499

201. Enoyl-[acyl-carrier-protein] reductase (NADH) (n-C12:0) (__Ecoli_panGEMs__EAR120x)
   hydron + NADH(2-) + Trans-Dodec-2-enoyl-[acyl-carrier protein] => Dodecanoyl-ACP (n-C12:0ACP) + NAD(1-)  (cytosol)
   Genes: FCEPGJIK_03920

202. Glycerol-3-phosphate acyltransferase (C12:0) (__Ecoli_panGEMs__G3PAT120)
   Dodecanoyl-ACP (n-C12:0ACP) + sn-glycerol 3-phosphate(2-) => 1-lauroyl-sn-glycerol 3-phosphate(2-) + Acyl carrier protein  (cytosol)
   Genes: FCEPGJIK_03736 and FCEPGJIK_01424

203. Fatty-acyl-ACP hydrolase (__Ecoli_panGEMs__FA120ACPHi)
   Dodecanoyl-ACP (n-C12:0ACP) + water => Acyl carrier protein + dodecanoate + hydron  (cytosol)
   Genes: FCEPGJIK_00692

204. 2-acyl-glycerophospho-ethanolamine acyltransferase (n-C12:0) (__Ecoli_panGEMs__2AGPEAT120)
   2-Acyl-sn-glycero-3-phosphoethanolamine (n-C12:0) + ATP(4-) + dodecanoate => adenosine 5'-monophosphate(2-) + Phosphatidylethanolamine (didodecanoyl, n-C12:0) + diphosphate(3-)  (cytosol)
   Genes: FCEPGJIK_02804

205. 2-acyl-glycerophospho-glycerol acyltransferase (n-C12:0) (__Ecoli_panGEMs__2AGPGAT120)
   2-Acyl-sn-glycero-3-phosphoglycerol (n-C12:0) + ATP(4-) + dodecanoate => adenosine 5'-monophosphate(2-) + Phosphatidylglycerol (didodecanoyl, n-C12:0) + diphosphate(3-)  (cytosol)
   Genes: FCEPGJIK_02804

206. Enoyl-[acyl-carrier-protein] reductase (NADH) (n-C16:0) (__Ecoli_panGEMs__EAR160x)
   hydron + NADH(2-) + Trans-Hexadec-2-enoyl-[acyl-carrier protein] => NAD(1-) + Palmitoyl-ACP (n-C16:0ACP)  (cytosol)
   Genes: FCEPGJIK_03920

207. Fatty-acyl-ACP hydrolase (__Ecoli_panGEMs__FA160ACPHi)
   water + Palmitoyl-ACP (n-C16:0ACP) => Acyl carrier protein + hydron + hexadecanoate  (cytosol)
   Genes: FCEPGJIK_00692

208. Enoyl-[acyl-carrier-protein] reductase (NADPH) (n-C14:0) (__Ecoli_panGEMs__EAR140y)
   hydron + NADPH(4-) + Trans-Tetradec-2-enoyl-[acyl-carrier protein] => Myristoyl-ACP (n-C14:0ACP) + NADP(3-)  (cytosol)
   Genes: FCEPGJIK_03920

209. Acyl-(acyl carrier protein):phosphate acyltransferase (C14:0) (__Ecoli_panGEMs__ACPPAT140)
   hydron + Myristoyl-ACP (n-C14:0ACP) + hydrogenphosphate => Acyl carrier protein + Tetradecanoyl-phosphate (n-C14:0)  (cytosol)
   Genes: FCEPGJIK_03736 and FCEPGJIK_03732

210. Acyl-phosphate:glycerol-3-phosphate acyltransferase (C14:0) (__Ecoli_panGEMs__APG3PAT140)
   sn-glycerol 3-phosphate(2-) + Tetradecanoyl-phosphate (n-C14:0) => 1-tetradecanoyl-sn-glycerol 3-phosphate + hydron + hydrogenphosphate  (cytosol)
   Genes: FCEPGJIK_02531

211. Phosphatidylserine decarboxylase (n-C12:0) (__Ecoli_panGEMs__PSD120)
   hydron + Phosphatidylserine (didodecanoyl, n-C12:0) => carbon dioxide + Phosphatidylethanolamine (didodecanoyl, n-C12:0)  (cytosol)
   Genes: FCEPGJIK_01291

212. Enoyl-[acyl-carrier-protein] reductase (NADH) (n-C4:0) (__Ecoli_panGEMs__EAR40x)
   But-2-enoyl-[acyl-carrier protein] + hydron + NADH(2-) => Butyryl-ACP (n-C4:0ACP) + NAD(1-)  (cytosol)
   Genes: FCEPGJIK_03920

213. Gamma-hydroxybutyrate dehydrogenase (NADH) (__Ecoli_panGEMs__GHBDHx)
   hydron + NADH(2-) + 4-oxobutanoate <=> Gamma-hydroxybutyrate + NAD(1-)  (cytosol)
   Genes: FCEPGJIK_01670

214. glyceraldehyde-3-phosphate dehydrogenase (GAPD:2)
   glyceraldehyde 3-phosphate(2-) + NAD(1-) + hydrogenphosphate <=> 3-phosphonato-D-glyceroyl phosphate(4-) + hydron + NADH(2-)  (cytosol)
   Genes: FCEPGJIK_04000

215. Phosphatidylserine decarboxylase (n-C18:1) (__Ecoli_panGEMs__PSD181)
   hydron + Phosphatidylserine (dioctadec-11-enoyl, n-C18:1) => carbon dioxide + Phosphatidylethanolamine (dioctadec-11-enoyl, n-C18:1)  (cytosol)
   Genes: FCEPGJIK_01291

216. Cyclopropane fatty acid synthase (Phosphatidylethanolamine, n-C18:0) (__Ecoli_panGEMs__CFAS180E)
   2 (S)-S-adenosyl-L-methionine + Phosphatidylethanolamine (dioctadec-11-enoyl, n-C18:1) => 2 S-adenosyl-L-homocysteine zwitterion + Cyclopropane phosphatidylethanolamine (dioctadec-11,12-cyclo-anoyl, n-C18:0 cyclo) + 2 hydron  (cytosol)
   Genes: FCEPGJIK_04216

217. Enoyl-[acyl-carrier-protein] reductase (NADH) (n-C6:0) (__Ecoli_panGEMs__EAR60x)
   hydron + NADH(2-) + Trans-Hex-2-enoyl-[acyl-carrier protein] => Hexanoyl-ACP (n-C6:0ACP) + NAD(1-)  (cytosol)
   Genes: FCEPGJIK_03920

218. 2-dehydro-3-deoxy-D-gluconate:NAD+ 5-oxidoreductase (__Ecoli_panGEMs__R01542)
   2-dehydro-3-deoxy-D-gluconate + NAD(1-) => Ecoli_panGEMs__C04349 + hydron + NADH(2-)  (cytosol)
   Genes: FCEPGJIK_01240

219. Enoyl-[acyl-carrier-protein] reductase (NADH) (n-C8:0) (__Ecoli_panGEMs__EAR80x)
   hydron + NADH(2-) + Trans-Oct-2-enoyl-[acyl-carrier protein] => NAD(1-) + Octanoyl-ACP (n-C8:0ACP)  (cytosol)
   Genes: FCEPGJIK_03920

220. Lipoyl(octanoyl) transferase (__Ecoli_panGEMs__LIPOCT)
   hydron + Octanoyl-ACP (n-C8:0ACP) => Acyl carrier protein + Octanoate (protein bound)  (cytosol)
   Genes: FCEPGJIK_00490

221. NADH peroxidase (NADHPO), EC 1.11.1.1
   hydrogen peroxide + hydron + NADH(2-) => 2 water + NAD(1-)  (cytosol)
   Genes: FCEPGJIK_00512 and FCEPGJIK_00513

222. Pyruvate synthase (__Ecoli_panGEMs__POR5)
   coenzyme A(4-) + 2 Flavodoxin semi oxidized + pyruvate <=> acetyl-CoA(4-) + carbon dioxide + 2 Flavodoxin reduced + hydron  (cytosol)
   Genes: (FCEPGJIK_03981 and FCEPGJIK_00439) or (FCEPGJIK_03981 and FCEPGJIK_02762)

223. 2C-methyl-D-erythritol 2,4 cyclodiphosphate dehydratase (__Ecoli_panGEMs__MECDPDH5)
   2-C-methyl-D-erythritol 2,4-cyclic diphosphate(2-) + 2 Flavodoxin reduced + hydron => 2 Flavodoxin semi oxidized + (2E)-4-hydroxy-3-methylbut-2-enyl diphosphate(3-) + water  (cytosol)
   Genes: (FCEPGJIK_03125 and FCEPGJIK_02762) or (FCEPGJIK_03125 and FCEPGJIK_00439)

224. Flavodoxin reductase (NADPH) (__Ecoli_panGEMs__FLDR2)
   2 Flavodoxin semi oxidized + NADPH(4-) => 2 Flavodoxin reduced + hydron + NADP(3-)  (cytosol)
   Genes: (FCEPGJIK_01580 and FCEPGJIK_02762) or (FCEPGJIK_01580 and FCEPGJIK_00439)

225. Ribonucleoside-triphosphate reductase (ATP) (flavodoxin) (__Ecoli_panGEMs__RNTR1c2)
   ATP(4-) + 2 Flavodoxin reduced + 2 hydron => dATP(4-) + 2 Flavodoxin semi oxidized + water  (cytosol)
   Genes: (FCEPGJIK_01580 and FCEPGJIK_00439 and FCEPGJIK_01205 and FCEPGJIK_01206) or (FCEPGJIK_01580 and FCEPGJIK_02762 and FCEPGJIK_01205 and FCEPGJIK_01206) or (FCEPGJIK_00439 and FCEPGJIK_01205) or (FCEPGJIK_02762 and FCEPGJIK_01205)

226. Ribonucleoside-triphosphate reductase (GTP) (flavodoxin) (__Ecoli_panGEMs__RNTR2c2)
   2 Flavodoxin reduced + GTP(4-) + 2 hydron => dGTP(4-) + 2 Flavodoxin semi oxidized + water  (cytosol)
   Genes: (FCEPGJIK_01580 and FCEPGJIK_02762 and FCEPGJIK_01205 and FCEPGJIK_01206) or (FCEPGJIK_02762 and FCEPGJIK_01205) or (FCEPGJIK_01580 and FCEPGJIK_00439 and FCEPGJIK_01205 and FCEPGJIK_01206) or (FCEPGJIK_00439 and FCEPGJIK_01205)